UDP-alpha-D-glucose biosynthesis I in an organism or community that the file does not name
Subsystem of Oscillatoria-nigro-viridis (paromita98/RECONSTRUCTION-OF-GENOME-SCALE-METABOLIC-MODEL), a genome-scale metabolic model of an organism or community that the file does not name. It holds 6 reactions.

- UTP + Glucose-1-phosphate ⇌ PPi + UDP-glucose in the cytosol. UTP:alpha-D-glucose-1-phosphate uridylyltransferase (EC 2.7.7.64, 2.7.7.9), no gene assigned.
- Glucose-1-phosphate ⇌ D-glucose-6-phosphate in the cytosol. alpha-D-Glucose 1-phosphate 1,6-phosphomutase (EC 5.4.2.2, 2.7.5.1), no gene assigned.
- Ribose 1-phosphate ⇌ ribose-5-phosphate in the cytosol. D-Ribose 1,5-phosphomutase (EC 5.4.2.2, 2.7.5.1), no gene assigned.
- alpha-D-Hexose 1-phosphate ⇌ alpha-D-Hexose 6-phosphate in the cytosol. alpha-D-Hexose 1-phosphate 1,6-phosphomutase (EC 5.4.2.2, 2.7.5.1), no gene assigned.
- Glucose-1-phosphate ⇌ beta-D-Glucose 6-phosphate in the cytosol. alpha-D-glucose 1,6-phosphomutase (EC 5.4.2.2, 2.7.5.1), no gene assigned.
- Ribose 1-phosphate ⇌ alpha-D-Ribose 5-phosphate in the cytosol. D-Ribose 1,5-phosphomutase (EC 5.4.2.2, 2.7.5.1), no gene assigned.